SRR9206140.asm1 (Gibbons-Lab/2021_microbiome_course_data): Pyrimidine catabolism
Organism: an organism or community that the file does not name
3 reactions and 3 genes.
The model file names no subsystems; reactions are grouped by the subsystem or pathway that their identifiers have in BiGG, VMH, KEGG or MetaCyc, so a group may be only a fragment of its pathway.

1. Dihydropyrimidinase (dihydrothymine), EC 3.5.2.2
   5,6-Dihydrothymine + H2O => 3-Ureidoisobutyrate + H+  (cytosol)
   Genes: k141_69_31
   Rhea 37335, 37336; MetaNetX MNXR97433

2. Dihydrouracil dehydrogenase (NADP), EC 1.3.1.2
   5,6-dihydrouracil + NADP+ <=> H+ + NADPH + Uracil  (cytosol)
   Genes: k141_144_4 or (k141_144_4 and k141_83_35)
   Rhea 18093, 18094; KEGG R00978; MetaNetX MNXR97814

3. Dihydrothymin dehydrogenase (NADP), EC 1.3.1.2
   5,6-Dihydrothymine + NADP+ <=> H+ + NADPH + Thymine  (cytosol)
   Genes: k141_144_4 or (k141_144_4 and k141_83_35)
   MetaNetX MNXR97815